One subsystem of Path2Models BMID000000142310, a genome-scale metabolic model of Roseburia intestinalis XB6B4: 32 reactions and 25 genes.
The model assigns no subsystems; reactions are grouped by the KEGG pathway of their KEGG reaction, so a group may be only a fragment of its pathway. Arrows are two-way because the pipeline did not curate directions.

reaction | equation | compartment | EC | gene rule | PMID
2-(Nomega-L-arginino)succinate arginine-lyase (fumarate-forming) | L-argininium(1+) + fumarate(2-) <=> (N(omega)-L-arginino)succinate(1-) | intracellular | 4.3.2.1 | RO1_12970 | -
L-Citrulline:L-aspartate ligase (AMP-forming) | H(+) + diphosphate(3-) + AMP + (N(omega)-L-arginino)succinate(1-) <=> L-citrulline zwitterion + ATP + L-aspartate(1-) | intracellular | 6.3.4.5 | RO1_06310 | -
Carbamoyl-phosphate:L-ornithine carbamoyltransferase | H(+) + L-citrulline zwitterion + phosphate <=> L-ornithinium(1+) + carbamoyl phosphate(2-) | intracellular | 2.1.3.3 | RO1_32910 | -
N2-Acetyl-L-ornithine:L-glutamate N-acetyltransferase | L-ornithinium(1+) + N-acetyl-L-glutamate(2-) <=> N(2)-acetyl-L-ornithine zwitterion + L-glutamate | intracellular | 2.3.1.35 | RO1_06340 | -
N2-Acetyl-L-ornithine:2-oxoglutarate aminotransferase | 2-oxoglutarate + N(2)-acetyl-L-ornithine zwitterion <=> 2-acetamido-5-oxopentanoate + L-glutamate | intracellular | 2.6.1.11 | RO1_06360 | -
N-acetyl-L-glutamate-5-semialdehyde:NADP+ 5-oxidoreductase (phosphrylating) | H(+) + N-acetyl-L-gamma-glutamyl phosphate(3-) + NADPH <=> 2-acetamido-5-oxopentanoate + NADP(+) + phosphate | intracellular | 1.2.1.38 | RO1_06320 | -
L-Glutamate:NADP+ oxidoreductase (deaminating) | H2O + NADP(+) + L-glutamate <=> H(+) + NH4(+) + 2-oxoglutarate + NADPH | intracellular | 1.4.1.13, 1.4.1.2, 1.4.1.3, 1.4.1.4 | RO1_41920 or RO1_11110 or RO1_23630 or RO1_26550 | -
L-erythro-4-hydroxyglutamate:2-oxoglutarate aminotransferase | 2-oxoglutarate + 4-hydroxy-L-glutamate(1-) <=> L-glutamate + D-4-hydroxy-2-oxoglutarate | intracellular | 2.6.1.1, 2.6.1.23 | RO1_26550 | -
D-4-Hydroxy-2-oxoglutarate glyoxylate-lyase | pyruvate + glyoxylate <=> D-4-hydroxy-2-oxoglutarate | intracellular | 4.1.1.3, 4.1.2.14, 4.1.3.16 | RO1_15610 or RO1_15620 or RO1_17310 | -
D-Aspartate:2-oxoglutarate aminotransferase | 4-hydroxy-L-glutamate(1-) + oxaloacetate <=> D-4-hydroxy-2-oxoglutarate + D-aspartate(1-) | intracellular | 2.6.1.21 | RO1_26550 | -
L-Glutamate:ammonia ligase (ADP-forming) | H(+) + L-glutamine zwitterion + ADP + phosphate <=> NH4(+) + ATP + L-glutamate | intracellular | 6.3.1.2 | RO1_05130 or RO1_24860 | -
acetyl-CoA:L-glutamate N-acetyltransferase | H(+) + CoA + N-acetyl-L-glutamate(2-) <=> acetyl-CoA(4-) + L-glutamate | intracellular | 2.1.4.1, 2.3.1.1 | RO1_06340 | -
ATP:L-glutamate 5-phosphotransferase | ATP + L-glutamate <=> L-gamma-glutamyl phosphate(2-) + ADP | intracellular | 2.7.2.11 | RO1_13290 | -
L-glutamate-5-semialdehyde:NADP+ 5-oxidoreductase (phosphorylating) | H(+) + L-gamma-glutamyl phosphate(2-) + NADPH <=> L-glutamic 5-semialdehyde zwitterion + NADP(+) + phosphate | intracellular | 1.2.1.41 | RO1_13320 | -
L-Proline:NADP+ 5-oxidoreductase | 2 H(+) + (S)-1-pyrroline-5-carboxylate + NADPH <=> L-proline + NADP(+) | intracellular | 1.5.1.2 | RO1_21240 | -
trans-4-Hydroxy-L-proline:NADP+ 5-oxidoreductase | H(+) + H(+) + NADPH + 1-pyrroline-3-hydroxy-5-carboxylate <=> NADP(+) + trans-4-hydroxy-L-proline zwitterion | intracellular | 1.5.1.12, 1.5.1.2 | RO1_21240 | -
trans-4-Hydroxy-L-proline:NAD+ 5-oxidoreductase | H(+) + H(+) + NADH(2-) + 1-pyrroline-3-hydroxy-5-carboxylate <=> NAD(+) + trans-4-hydroxy-L-proline zwitterion | intracellular | 1.5.1.12, 1.5.1.2 | RO1_21240 | -
trans-4-Hydroxy-L-proline:(acceptor) oxidoreductase | H(+) + FADH2 + 1-pyrroline-3-hydroxy-5-carboxylate <=> trans-4-hydroxy-L-proline zwitterion + FAD | intracellular | 1.5.-.-, 1.5.1.12, 1.5.99.8 | RO1_21240 | -
L-Proline:NAD+ 5-oxidoreductase | H(+) + H(+) + NADH(2-) + (S)-1-pyrroline-5-carboxylate <=> L-proline + NAD(+) | intracellular | 1.5.1.2, 1.5.99.8 | RO1_21240 | -
L-glutamate:NAD+ oxidoreductase (deaminating) | H2O + NAD(+) + L-glutamate <=> H(+) + NADH(2-) + NH4(+) + 2-oxoglutarate | intracellular | 1.4.1.2, 1.4.1.3, 1.4.1.4 | RO1_41920 or RO1_11110 or RO1_23630 or RO1_26550 | -
ATP:carbamate phosphotransferase | 2 H(+) + carbamoyl phosphate(2-) + ADP <=> CO(2) + NH4(+) + ATP | intracellular | 2.7.2.2 | RO1_02920 | -
N-Carbamoylputrescine amidohydrolase | 2 H(+) + N-carbamoylputrescinium(1+) + H2O <=> putrescine + CO(2) + NH4(+) | intracellular | 3.5.1.53 | RO1_05650 | -
Carbon-dioxide:ammonia ligase (ADP-forming,carbamate-phosphorylating) | 3 H(+) + carbamoyl phosphate(2-) + 2 ADP + phosphate <=> CO(2) + NH4(+) + H2O + 2 ATP | intracellular | 6.3.4.16 | RO1_02920 | -
Agmatine iminohydrolase | H2O + agmatinium(2+) <=> N-carbamoylputrescinium(1+) + NH4(+) | intracellular | 3.5.3.12 | RO1_05640 | -
L-Glutamine amidohydrolase | H2O + L-glutamine zwitterion <=> NH4(+) + L-glutamate | intracellular | 1.4.1.13, 1.4.7.1, 3.5.1.2, 3.5.1.38, 4.3.3.6, 6.3.5.4, 6.3.5.5 | RO1_05130 or RO1_24860 | -
S-adenosylmethioninamine:putrescine 3-aminopropyltransferase | H(+) + spermidine(3+) + 5'-S-methyl-5'-thioadenosine <=> putrescine + S-adenosylmethioninaminium | intracellular | 2.5.1.16 | RO1_05610 | -
S-adenosylmethioninamine:spermidine 3-aminopropyltransferase | H(+) + 5'-S-methyl-5'-thioadenosine + spermine(4+) <=> spermidine(3+) + S-adenosylmethioninaminium | intracellular | 2.5.1.16, 2.5.1.22 | RO1_05610 | -
L-proline:(acceptor) oxidoreductase | H(+) + AH2 + (S)-1-pyrroline-5-carboxylate <=> L-proline + an oxidized electron acceptor | intracellular | 1.5.99.8 | RO1_21240 | -
N2-Acetyl-L-ornithine amidohydrolase | H2O + N(2)-acetyl-L-ornithine zwitterion <=> L-ornithinium(1+) + acetate | intracellular | 3.5.1.14, 3.5.1.16 | RO1_06340 | -
ATP:N-acetyl-L-glutamate 5-phosphotransferase | ATP + N-acetyl-L-glutamate(2-) <=> N-acetyl-L-gamma-glutamyl phosphate(3-) + ADP | intracellular | 2.7.2.8 | RO1_06350 | -
Urea:carbon-dioxide ligase (ADP-forming) | H(+) + urea-1-carboxylate + ADP + phosphate <=> urea + ATP + bicarbonate | intracellular | 6.3.4.6 | RO1_30980 | -
Creatinine amidohydrolase | creatinine + H2O <=> creatine zwitterion | intracellular | 3.5.2.10 | RO1_34360 | -

Genes: RO1_02920, RO1_06310, RO1_12970, RO1_41920, RO1_11110, RO1_23630, RO1_26550, RO1_05130, RO1_24860, RO1_05610, RO1_32910, RO1_06340, RO1_06350, RO1_06320, RO1_06360, RO1_21240, RO1_15610, RO1_15620, RO1_17310, RO1_05640, RO1_05650, RO1_13290, RO1_13320, RO1_30980, RO1_34360

Subsystem: Arginine and proline metabolism